Pyrimidine metabolism in Synechococcus sp. RCC307
Subsystem of KBase model GCF_000063525.1, a genome-scale metabolic model of Synechococcus sp. RCC307. It holds 26 reactions and 22 genes.
The model file names no subsystems; reactions are grouped by the subsystem or pathway that their identifiers have in BiGG, VMH, KEGG or MetaCyc, so a group may be only a fragment of its pathway.

1. ATP:dCDP phosphotransferase (rxn01673_c0), EC 2.7.4.6
   ATP + dCDP <=> ADP + dCTP  (cytosol)
   Genes: SYNRCC307_RS11345

2. dCTP aminohydrolase (rxn01672_c0), EC 3.5.4.13
   H2O + H+ + dCTP => NH3 + dUTP  (cytosol)
   Genes: SYNRCC307_RS11195

3. ATP:dUDP phosphotransferase (rxn01678_c0), EC 2.7.4.6
   ATP + dUDP <=> ADP + dUTP  (cytosol)
   Genes: SYNRCC307_RS11345

4. Cytosine aminohydrolase (rxn00717_c0), EC 3.5.4.1
   H2O + H+ + Cytosine => NH3 + Uracil  (cytosol)
   Genes: SYNRCC307_RS04635

5. uracil hydro-lyase (adding D-ribose 5-phosphate;pseudouridine-5'-phosphate-forming) (rxn00776_c0), EC 3.2.-.-, 4.2.1.70
   Uracil + ribose-5-phosphate => H2O + Pseudouridine 5'-phosphate  (cytosol)
   Genes: (SYNRCC307_RS08725 and SYNRCC307_RS10165) or (SYNRCC307_RS10640 and SYNRCC307_RS08040 and SYNRCC307_RS03735)

6. UMP:diphosphate phospho-alpha-D-ribosyltransferase (rxn00711_c0), EC 2.4.2.9
   Uracil + PRPP => PPi + H+ + UMP  (cytosol)
   Genes: SYNRCC307_RS05915 and SYNRCC307_RS08855

7. ATP:UMP phosphotransferase (rxn00119_c0), EC 2.7.4.14, 2.7.4.22, 2.7.4.4
   ATP + H+ + UMP => ADP + UDP  (cytosol)

8. Orotidine-5'-phosphate:diphosphate phospho-alpha-D-ribosyl-transferase (rxn01362_c0), EC 2.4.2.10
   PRPP + Orotate => PPi + H+ + Orotidylic acid  (cytosol)
   Genes: SYNRCC307_RS10980

9. orotidine-5'-phosphate carboxy-lyase (UMP-forming) (rxn00710_c0), EC 4.1.1.23
   H+ + Orotidylic acid => CO2 + UMP  (cytosol)
   Genes: SYNRCC307_RS08585

10. (S)-Dihydroorotate amidohydrolase (rxn01465_c0), EC 3.5.2.3
   H2O + S-Dihydroorotate <=> H+ + N-Carbamoyl-L-aspartate  (cytosol)
   Genes: SYNRCC307_RS04185 and SYNRCC307_RS01955

11. 5-Methylcytosine aminohydrolase (rxn01025_c0), EC 3.5.4.1
   H2O + H+ + 5-Methylcytosine => NH3 + Thymine  (cytosol)
   Genes: SYNRCC307_RS04635

12. hydrogen-carbonate:L-glutamine amido-ligase (ADP-forming, carbamate-phosphorylating) (rxn00414_c0), EC 6.3.5.5
   H2O + 2 ATP + L-Glutamine + H2CO3 => 2 ADP + Phosphate + L-Glutamate + 2 H+ + Carbamoylphosphate  (cytosol)
   Genes: SYNRCC307_RS04730 and SYNRCC307_RS06330

13. Carbamoyl-phosphate:L-aspartate carbamoyltransferase (rxn01018_c0), EC 2.1.3.2
   L-Aspartate + Carbamoylphosphate => Phosphate + H+ + N-Carbamoyl-L-aspartate  (cytosol)
   Genes: SYNRCC307_RS05310 and SYNRCC307_RS10495

14. ATP:UDP phosphotransferase (rxn00117_c0), EC 2.7.4.6
   ATP + UDP <=> ADP + UTP  (cytosol)
   Genes: SYNRCC307_RS11345

15. UTP:L-glutamine amido-ligase (ADP-forming) (rxn00412_c0), EC 6.3.4.2
   H2O + ATP + L-Glutamine + UTP => ADP + Phosphate + L-Glutamate + CTP + 2 H+  (cytosol)
   Genes: SYNRCC307_RS11660

16. UTP:ammonia ligase(ADP-forming) (rxn00410_c0), EC 6.3.4.2
   ATP + NH3 + UTP <=> ADP + Phosphate + CTP + 2 H+  (cytosol)
   Genes: SYNRCC307_RS11660

17. CTP aminohydrolase (rxn00407_c0), EC 3.5.4.13
   H2O + CTP + H+ => NH3 + UTP  (cytosol)
   Genes: SYNRCC307_RS11195

18. ATP:CDP phosphotransferase (rxn00409_c0), EC 2.7.4.6
   ATP + CDP <=> ADP + CTP  (cytosol)
   Genes: SYNRCC307_RS11345

19. 2'-Deoxyuridine 5'-triphosphate:oxydized-thioredoxin 2'-oxidoreductase (rxn05235_c0), EC 1.17.4.2
   CTP + trdrd => H2O + dCTP + trdox  (cytosol)

20. NADPH:oxidized-thioredoxin oxidoreductase (rxn05289_c0), EC 1.6.4.5, 1.8.1.9
   NADPH + H+ + trdox <=> NADP + trdrd  (cytosol)
   Genes: SYNRCC307_RS08025

21. ATP:CMP phosphotransferase (rxn00364_c0), EC 2.7.4.14, 2.7.4.25
   ATP + CMP + H+ => ADP + CDP  (cytosol)

22. ATP:dUMP phosphotransferase (rxn01517_c0), EC 2.7.4.4, 2.7.4.9
   ADP + dUDP => ATP + H+ + dUMP  (cytosol)

23. 2'-Deoxyuridine 5'-monophosphate phosphohydrolase (rxn01521_c0), EC 3.1.3.5
   H2O + dUMP => Phosphate + Deoxyuridine  (cytosol)
   Genes: SYNRCC307_RS08310

24. 5,10-methylenetetrahydrofolate,NADPH:dUMP C-methyltransferase (rxn04464_c0), EC 2.1.1.148
   5-10-Methylenetetrahydrofolate + dUMP + FADH2 => FAD + H+ + Tetrahydrofolate + dTMP  (cytosol)

25. ATP:dTMP phosphotransferase (rxn01513_c0), EC 2.7.4.12, 2.7.4.13, 2.7.4.9
   ATP + H+ + dTMP <=> ADP + dTDP  (cytosol)
   Genes: SYNRCC307_RS01170

26. ATP:dTDP phosphotransferase (rxn01512_c0), EC 2.7.4.6
   ATP + dTDP <=> ADP + TTP  (cytosol)
   Genes: SYNRCC307_RS11345